Lactobacillus reuteri strain 105p (Tjmoutinho/Lactobacillus): Fatty acid biosynthesis
Organism: Limosilactobacillus reuteri
18 reactions and 6 genes.
The model file names no subsystems; reactions are grouped by the subsystem or pathway that their identifiers have in BiGG, VMH, KEGG or MetaCyc, so a group may be only a fragment of its pathway.

1. Dodecanoyl-[acyl-carrier protein]:malonyl-CoA C-acyltransferase(decarboxylating, oxoacyl- and enoyl-reducing) (rxn05324_c), EC 1.3.1.9, 2.3.1.86
   NADH + 2 H+ + (2E)-Dodecenoyl-[acp] → NAD + Dodecanoyl-ACP  (cytosol)
   Genes: 1598_._335_._peg_._549 or 1598_._335_._peg_._550

2. dodecanoyl-[acyl-carrier-protein]:malonyl-[acyl-carrier-protein] C-acyltransferase (decarboxylating) (rxn05345_c), EC 2.3.1.179, 2.3.1.180, 2.3.1.41
   Dodecanoyl-ACP + Malonyl-acyl-carrierprotein- → CO2 + 3-oxotetradecanoyl-acp + ACP  (cytosol)
   Genes: (1598_._335_._peg_._537 or 1598_._335_._peg_._538) and 1598_._335_._peg_._542

3. [Acyl-carrier-protein] acetyltransferase (rxn05458_c)
   CoA + H+ + hexadecanoyl-acp ⇌ Palmitoyl-CoA + ACP  (cytosol)
   Genes: 1598_._335_._peg_._540

4. Malonyl-CoA:[acyl-carrier-protein] S-malonyltransferase (rxn05465_c), EC 2.3.1.39, 2.3.1.85, 2.3.1.86
   H+ + Malonyl-CoA + ACP ⇌ CoA + Malonyl-acyl-carrierprotein-  (cytosol)
   Genes: 1598_._335_._peg_._540

5. butyryl-[acyl-carrier protein]:malonyl-[acyl-carrier-protein] C-acyltransferase (decarboxylating) (rxn05346_c), EC 2.3.1.179, 2.3.1.180, 2.3.1.41
   Butyryl-ACP + Malonyl-acyl-carrierprotein- → CO2 + 3-Oxohexanoyl-[acp] + ACP  (cytosol)
   Genes: (1598_._335_._peg_._537 or 1598_._335_._peg_._538) and 1598_._335_._peg_._542

6. acetyl-CoA:[acyl-carrier-protein] S-acetyltransferase (rxn05349_c), EC 2.3.1.179, 2.3.1.180, 2.3.1.38
   Acetyl-CoA + ACP ⇌ CoA + Acetyl-ACP  (cytosol)
   Genes: (1598_._335_._peg_._537 or 1598_._335_._peg_._538) and 1598_._335_._peg_._542

7. Acyl-[acyl-carrier-protein]:malonyl-[acyl-carrier-protein] C-acyltransferase (decarboxylating) (rxn05347_c), EC 2.3.1.179, 2.3.1.180, 2.3.1.41
   Malonyl-acyl-carrierprotein- + Acetyl-ACP → CO2 + Acetoacetyl-ACP + ACP  (cytosol)
   Genes: (1598_._335_._peg_._537 or 1598_._335_._peg_._538) and 1598_._335_._peg_._542

8. hexanoyl-[acyl-carrier protein]:malonyl-[acyl-carrier-protein] C-acyltransferase (decarboxylating) (rxn05350_c), EC 2.3.1.179, 2.3.1.180, 2.3.1.41
   H+ + Hexanoyl-ACP + Malonyl-acyl-carrierprotein- → CO2 + 3-oxooctanoyl-acp + ACP  (cytosol)
   Genes: (1598_._335_._peg_._537 or 1598_._335_._peg_._538) and 1598_._335_._peg_._542

9. Decanoyl-[acyl-carrier protein]:malonyl-[acyl-carrier-protein] C-acyltransferase (decarboxylating) (rxn05348_c), EC 2.3.1.179, 2.3.1.180, 2.3.1.41
   Decanoyl-ACP + Malonyl-acyl-carrierprotein- → CO2 + 3-oxododecanoyl-acp + ACP  (cytosol)
   Genes: (1598_._335_._peg_._537 or 1598_._335_._peg_._538) and 1598_._335_._peg_._542

10. Tetradecanoyl-[acyl-carrier protein]:malonyl-[acyl-carrier-protein] C-acyltransferase (decarboxylating) (rxn05344_c), EC 2.3.1.179, 2.3.1.180, 2.3.1.41
   Myristoyl-ACP + Malonyl-acyl-carrierprotein- → CO2 + 3-oxohexadecanoyl-acp + ACP  (cytosol)
   Genes: (1598_._335_._peg_._537 or 1598_._335_._peg_._538) and 1598_._335_._peg_._542

11. Octanoyl-[acyl-carrier protein]:malonyl-[acyl-carrier-protein] C-acyltransferase (decarboxylating) (rxn05343_c), EC 2.3.1.179, 2.3.1.180, 2.3.1.41
   Octanoyl-ACP + Malonyl-acyl-carrierprotein- → CO2 + 3-oxodecanoyl-acp + ACP  (cytosol)
   Genes: (1598_._335_._peg_._537 or 1598_._335_._peg_._538) and 1598_._335_._peg_._542

12. Decanoyl-[acyl-carrier protein]:malonyl-CoA C-acyltransferase(decarboxylating, oxoacyl- and enoyl-reducing) (rxn05327_c), EC 1.3.1.9, 2.3.1.86
   NADH + 2 H+ + (2E)-Decenoyl-[acp] → NAD + Decanoyl-ACP  (cytosol)
   Genes: 1598_._335_._peg_._549 or 1598_._335_._peg_._550

13. Butyryl-[acyl-carrier protein]:malonyl-CoA C-acyltransferase(decarboxylating, oxoacyl- and enoyl-reducing) (rxn05322_c), EC 1.3.1.9, 2.3.1.86
   NADH + 2 H+ + But-2-enoyl-[acyl-carrier protein] → NAD + Butyryl-ACP  (cytosol)
   Genes: 1598_._335_._peg_._549 or 1598_._335_._peg_._550

14. rxn07579 (rxn07579_c), EC 1.3.1.-, 1.3.1.9
   NADH + H+ + (2E)-Octadecenoyl-[acp] ⇌ NAD + Stearoyl-[acyl-carrier protein]  (cytosol)
   Genes: 1598_._335_._peg_._549 or 1598_._335_._peg_._550

15. Octanoyl-[acyl-carrier protein]:malonyl-CoA C-acyltransferase(decarboxylating, oxoacyl- and enoyl-reducing) (rxn05325_c), EC 1.3.1.9, 2.3.1.86
   NADH + H+ + (2E)-Octenoyl-[acp] → NAD + Octanoyl-ACP  (cytosol)
   Genes: 1598_._335_._peg_._549 or 1598_._335_._peg_._550

16. Hexadecanoyl-[acyl-carrier protein]:malonyl-CoA C-acyltransferase(decarboxylating, oxoacyl- and enoyl-reducing) (rxn05328_c), EC 1.3.1.9, 2.3.1.86
   NADH + H+ + (2E)-Hexadecenoyl-[acp] → NAD + hexadecanoyl-acp  (cytosol)
   Genes: 1598_._335_._peg_._549 or 1598_._335_._peg_._550

17. Tetradecanoyl-[acyl-carrier protein]:malonyl-CoA C-acyltransferase(decarboxylating, oxoacyl- and enoyl-reducing) (rxn05323_c), EC 1.3.1.9, 2.3.1.86
   NADH + 2 H+ + (2E)-Tetradecenoyl-[acp] → NAD + Myristoyl-ACP  (cytosol)
   Genes: 1598_._335_._peg_._549 or 1598_._335_._peg_._550

18. Hexanoyl-[acyl-carrier protein]:malonyl-CoA C-acyltransferase(decarboxylating, oxoacyl- and enoyl-reducing) (rxn05326_c), EC 1.3.1.9, 2.3.1.86
   NADH + H+ + (2E)-Hexenoyl-[acp] → NAD + Hexanoyl-ACP  (cytosol)
   Genes: 1598_._335_._peg_._549 or 1598_._335_._peg_._550

Genes: 1598_._335_._peg_._537, 1598_._335_._peg_._538, 1598_._335_._peg_._542, 1598_._335_._peg_._549, 1598_._335_._peg_._550, 1598_._335_._peg_._540